EMBL GEMs Eubacterium yurii subsp margaretiae ATCC 43715: Transport
Organism: Eubacterium yurii subsp margaretiae ATCC 43715
64 reactions and 67 genes.
The model file names no subsystems; reactions are grouped by the subsystem or pathway that their identifiers have in BiGG, VMH, KEGG or MetaCyc, so a group may be only a fragment of its pathway.

1. 2 Phosphoglycolate transport inout via proton symport (2PGLYCt6)
   H+ [extracellular space] + 2-Phosphoglycolate [extracellular space] ⇌ 2-Phosphoglycolate [cytosol] + H+ [cytosol]

2. 3  AMP transport inout via proton symport (3AMPt6)
   3'-AMP [extracellular space] + H+ [extracellular space] ⇌ H+ [cytosol] + 3'-AMP [cytosol]

3. 3  CMP transport in via proton symport (3CMPt6)
   3'-cmp [extracellular space] + H+ [extracellular space] ⇌ H+ [cytosol] + 3'-cmp [cytosol]

4. Guanosine 3  phsophate transport inout via proton symport (3GMPt6)
   3'-GMP [extracellular space] + H+ [extracellular space] ⇌ H+ [cytosol] + 3'-GMP [cytosol]

5. 3  UMP transport in via proton symport (3UMPt6)
   3'-UMP [extracellular space] + H+ [extracellular space] ⇌ H+ [cytosol] + 3'-UMP [cytosol]

6. 6 Phospho D gluconate transport inout via proton symport (6PGCt6)
   H+ [extracellular space] + 6-Phospho-D-gluconate [extracellular space] ⇌ 6-Phospho-D-gluconate [cytosol] + H+ [cytosol]

7. L arabinitol transport via passive diffusion (ABTt_1)
   L Arabinitol [extracellular space] ⇌ L Arabinitol [cytosol]

8. Calcium efflux  via ABC system (CA2abc1), EC 3.6.3, 3.6.3.8
   ATP [cytosol] + Calcium [cytosol] + H2O [cytosol] → ADP [cytosol] + H+ [cytosol] + Phosphate [cytosol] + Calcium [extracellular space]
   Genes: WP_005364400.1

9. Cadmium transport out via ABC system (CD2abc1), EC 3.6.3.46
   ATP [cytosol] + Cadmium [cytosol] + H2O [cytosol] → ADP [cytosol] + H+ [cytosol] + Phosphate [cytosol] + Cadmium [extracellular space]
   Genes: WP_040445193.1 or WP_040445419.1

10. Cadminum transport out via antiport (CD2t4)
   Cadmium [cytosol] + H+ [extracellular space] + Potassium [extracellular space] → H+ [cytosol] + Potassium [cytosol] + Cadmium [extracellular space]
   Genes: WP_005365375.1

11. Choline transport via ABC system (CHLabc)
   ATP [cytosol] + H2O [cytosol] + Choline [extracellular space] → ADP [cytosol] + Choline [cytosol] + H+ [cytosol] + Phosphate [cytosol]
   Genes: WP_005367867.1 and WP_005367869.1 and WP_040445354.1 and WP_040445356.1

12. Choline sulfate transport in via ABC system (CHOLSabc_1)
   ATP [cytosol] + H2O [cytosol] + Choline sulfate [extracellular space] → ADP [cytosol] + H+ [cytosol] + Phosphate [cytosol] + Choline sulfate [cytosol]
   Genes: WP_005367867.1 and WP_005367869.1 and WP_040445354.1 and WP_040445356.1

13. Cobalt transport via ABC system (COabc)
   ATP [cytosol] + H2O [cytosol] + Co2+ [extracellular space] → ADP [cytosol] + Co2+ [cytosol] + H+ [cytosol] + Phosphate [cytosol]
   Genes: WP_005366616.1 and WP_005366617.1 and WP_005366618.1

14. L-carnitine transport via ABC system (CRNabc)
   ATP [cytosol] + H2O [cytosol] + L-Carnitine [extracellular space] → ADP [cytosol] + L-Carnitine [cytosol] + H+ [cytosol] + Phosphate [cytosol]
   Genes: WP_005367867.1 and WP_005367869.1 and WP_040445354.1 and WP_040445356.1

15. Chromate transport out via proton antiport (CRO4t3)
   H+ [extracellular space] + Chromate [cytosol] → H+ [cytosol] + Chromate [extracellular space]
   Genes: WP_005367145.1

16. Copper export via ATPase (Cut1), EC 3.6.3.4
   ATP [cytosol] + Cu2+ [cytosol] + H2O [cytosol] → ADP [cytosol] + H+ [cytosol] + Phosphate [cytosol] + Cu2+ [extracellular space]
   Genes: WP_005365493.1 or WP_005367153.1

17. Dodecanoate transport via proton symport (DDCAt2pp)
   Dodecanoate (n-C12:0) [periplasm] + H+ [periplasm] → Dodecanoate (n-C12:0) [cytosol] + H+ [cytosol]

18. Dipeptide transport via ABC system  cgly (DIPEPabc15)
   ATP [cytosol] + H2O [cytosol] + Cys-Gly [extracellular space] → ADP [cytosol] + Cys-Gly [cytosol] + H+ [cytosol] + Phosphate [cytosol]
   Genes: WP_005364848.1 and WP_005364849.1 and WP_005364850.1 and WP_040445042.1

19. DTMP transport inout via proton symport (DTMPt6)
   DTMP [extracellular space] + H+ [extracellular space] ⇌ DTMP [cytosol] + H+ [cytosol]

20. Iron (II) transport via ABC system (FE2abc)
   ATP [cytosol] + H2O [cytosol] + Fe2+ [extracellular space] → ADP [cytosol] + Fe2+ [cytosol] + H+ [cytosol] + Phosphate [cytosol]
   Genes: WP_005364834.1 or WP_005365572.1 or (WP_005364834.1 and WP_009079835.1)

21. Folate transport via proton simport (FOLt)
   H+ [extracellular space] + Folate [extracellular space] ⇌ H+ [cytosol] + Folate [cytosol]

22. Formate transport in via proton symport (FORt2)
   Formate [extracellular space] + H+ [extracellular space] → Formate [cytosol] + H+ [cytosol]
   Genes: WP_005367298.1

23. Fumarate reversible transport via symport (FUMt2r)
   Fumarate [extracellular space] + H+ [extracellular space] ⇌ Fumarate [cytosol] + H+ [cytosol]
   Genes: WP_005365501.1

24. Galactitol transport via PEP:Pyr PTS (GALTpts)
   Phosphoenolpyruvate [cytosol] + Galactitol [extracellular space] → Galactitol 1-phosphate [cytosol] + Pyruvate [cytosol]

25. Gamma butyrobetaine transport in via ABC system (GBBTNabc)
   ATP [cytosol] + H2O [cytosol] + Gamma-butyrobetaine [extracellular space] → ADP [cytosol] + Gamma-butyrobetaine [cytosol] + H+ [cytosol] + Phosphate [cytosol]
   Genes: WP_005367867.1 and WP_005367869.1 and WP_040445354.1 and WP_040445356.1

26. D-glucose transport via PEP:Pyr PTS (GLCpts)
   Phosphoenolpyruvate [cytosol] + D-Glucose [extracellular space] → D-Glucose 6-phosphate [cytosol] + Pyruvate [cytosol]
   Genes: WP_005364137.1 and WP_005366288.1 and WP_040445066.1

27. L-glutamate transport via ABC system (GLUabc), EC 3.6.3.21
   ATP [cytosol] + H2O [cytosol] + L-Glutamate [extracellular space] → ADP [cytosol] + L-Glutamate [cytosol] + H+ [cytosol] + Phosphate [cytosol]
   Genes: WP_005367218.1 and WP_040445279.1

28. L glutamate transport via proton symport  reversible (GLUt2r)
   L-Glutamate [extracellular space] + H+ [extracellular space] ⇌ L-Glutamate [cytosol] + H+ [cytosol]
   Genes: WP_005364197.1 or WP_005365501.1 or WP_005368008.1

29. Na+/glutamate symport (GLUt4)
   L-Glutamate [extracellular space] + Sodium [extracellular space] → L-Glutamate [cytosol] + Sodium [cytosol]
   Genes: WP_005365501.1 or WP_005365673.1

30. Glycine betaine transport via ABC system (GLYBabc)
   ATP [cytosol] + H2O [cytosol] + Glycine betaine [extracellular space] → ADP [cytosol] + Glycine betaine [cytosol] + H+ [cytosol] + Phosphate [cytosol]
   Genes: WP_005367867.1 and WP_005367869.1 and WP_040445354.1 and WP_040445356.1

31. Glycine betaine transport via proton symport, reversible (GLYBt2r)
   Glycine betaine [extracellular space] + H+ [extracellular space] ⇌ Glycine betaine [cytosol] + H+ [cytosol]
   Genes: WP_040445049.1

32. Hexadecanoate transport via proton symport (HDCAt2pp)
   H+ [periplasm] + Hexadecanoate (n-C16:0) [periplasm] → H+ [cytosol] + Hexadecanoate (n-C16:0) [cytosol]

33. L isoleucine reversible transport via proton symport (ILEt2r)
   H+ [extracellular space] + L-Isoleucine [extracellular space] ⇌ H+ [cytosol] + L-Isoleucine [cytosol]
   Genes: WP_005364577.1 or (WP_005367394.1 and WP_005367395.1)

34. Potassium transport via uniport (facilitated diffusion) (Kt1)
   Potassium [extracellular space] → Potassium [cytosol]
   Genes: WP_005366815.1

35. L leucine reversible transport via proton symport (LEUt2r)
   H+ [extracellular space] + L-Leucine [extracellular space] ⇌ H+ [cytosol] + L-Leucine [cytosol]
   Genes: WP_005364577.1 or (WP_005367394.1 and WP_005367395.1)

36. Malate HNa lactate antiporter (MALt10)
   L-Lactate [cytosol] + Sodium [cytosol] + 2 H+ [extracellular space] + L-Malate [extracellular space] → 2 H+ [cytosol] + L-Malate [cytosol] + L-Lactate [extracellular space] + Sodium [extracellular space]
   Genes: WP_005366139.1

37. L malate reversible transport via proton symport (MALt2r)
   H+ [extracellular space] + L-Malate [extracellular space] ⇌ H+ [cytosol] + L-Malate [cytosol]
   Genes: WP_005365501.1

38. Maltose transport via ABC system (MALTabc), EC 3.6.3.19
   ATP [cytosol] + H2O [cytosol] + Maltose [extracellular space] → ADP [cytosol] + H+ [cytosol] + Maltose [cytosol] + Phosphate [cytosol]

39. L-methionine transport via ABC system (METabc)
   ATP [cytosol] + H2O [cytosol] + L-Methionine [extracellular space] → ADP [cytosol] + H+ [cytosol] + L-Methionine [cytosol] + Phosphate [cytosol]
   Genes: WP_005364326.1 and WP_005365999.1 and WP_005368032.1

40. L methionine R oxide transport via ABC system (METSRabc)
   ATP [cytosol] + H2O [cytosol] + L methionine R oxide [extracellular space] → ADP [cytosol] + H+ [cytosol] + Phosphate [cytosol] + L methionine R oxide [cytosol]
   Genes: WP_005364326.1 and WP_005365999.1 and WP_005368032.1

41. Magnesium transport in/out via permease (no H+) (MGt5)
   Magnesium [extracellular space] → Magnesium [cytosol]
   Genes: WP_040445162.1 or WP_040445474.1

42. Manganese transport via ABC system (MNabc), EC 3.6.3.35
   ATP [cytosol] + H2O [cytosol] + Mn2+ [extracellular space] → ADP [cytosol] + H+ [cytosol] + Mn2+ [cytosol] + Phosphate [cytosol]
   Genes: WP_005366953.1 and WP_005366955.1 and WP_005366956.1 and WP_005366957.1

43. Manganese transport in via proton symport (MNt2)
   H+ [extracellular space] + Mn2+ [extracellular space] → H+ [cytosol] + Mn2+ [cytosol]
   Genes: WP_005365487.1

44. Molybdate transport via ABC system (MOBDabc), EC 3.6.3.29
   ATP [cytosol] + H2O [cytosol] + Molybdate [extracellular space] → ADP [cytosol] + H+ [cytosol] + Molybdate [cytosol] + Phosphate [cytosol]
   Genes: WP_005366990.1 and WP_005367663.1 and WP_005367665.1

45. Sodium proton antiporter (H:NA is 2) (NAt3_2)
   Sodium [cytosol] + 2 H+ [extracellular space] → 2 H+ [cytosol] + Sodium [extracellular space]
   Genes: WP_005365356.1

46. Nickel transport via ABC system (NIabc), EC 3.6.3.24
   ATP [cytosol] + H2O [cytosol] + Nickel [extracellular space] → ADP [cytosol] + H+ [cytosol] + Nickel [cytosol] + Phosphate [cytosol]

47. O-antigen unit (O5) translocase (OAO5t3pp)
   H+ [periplasm] + Undecaprenyl diphosphate galactose-rhamnose-mannose-abequose-acetyl [cytosol] → H+ [cytosol] + Undecaprenyl diphosphate galactose-rhamnose-mannose-abequose-acetyl [periplasm]

48. O-antigen unit (O5) translocase (OAO5t3ex)
   Undecaprenyl diphosphate galactose-rhamnose-mannose-abequose-acetyl [periplasm] → Undecaprenyl diphosphate galactose-rhamnose-mannose-abequose-acetyl [extracellular space]

49. Octadecanoate transport via proton symport (OCDCAt2pp)
   H+ [periplasm] + Octadecanoate (n-C18:0) [periplasm] → H+ [cytosol] + Octadecanoate (n-C18:0) [cytosol]

50. Octadecenoate transport via proton symport (OCDCEAt2pp)
   H+ [periplasm] + Octadecenoate (n-C18:1) [periplasm] → H+ [cytosol] + Octadecenoate (n-C18:1) [cytosol]

51. L-proline transport via ABC system (PROabc)
   ATP [cytosol] + H2O [cytosol] + L-Proline [extracellular space] → ADP [cytosol] + H+ [cytosol] + Phosphate [cytosol] + L-Proline [cytosol]
   Genes: WP_005367867.1 and WP_005367869.1 and WP_040445354.1 and WP_040445356.1

52. Putrescine transport via ABC system (PTRCabc), EC 3.6.3.31
   ATP [cytosol] + H2O [cytosol] + Putrescine [extracellular space] → ADP [cytosol] + H+ [cytosol] + Phosphate [cytosol] + Putrescine [cytosol]
   Genes: WP_005367355.1 and WP_005367357.1 and WP_005367359.1 and WP_005367909.1

53. Agmatine/putrescine antiporter (periplasm) (AGMPTRCtpp)
   Putrescine [cytosol] + Agmatine [periplasm] ⇌ Agmatine [cytosol] + Putrescine [periplasm]
   Genes: WP_005365271.1

54. QUINtex
   Quinate [extracellular space] ⇌ Quinate [periplasm]

55. Raffinose transport in via proton symport (RAFFINt2)
   H+ [extracellular space] + Raffinose [extracellular space] → H+ [cytosol] + Raffinose [cytosol]

56. Riboflavin transport in via proton symport (RIBFLVt2)
   H+ [extracellular space] + Riboflavin [extracellular space] → H+ [cytosol] + Riboflavin [cytosol]
   Genes: WP_005364759.1

57. Ferredoxin:NAD oxidoreductase ( 2 protons traslocation) (RNF)
   3 H+ [cytosol] + NAD+ [cytosol] + Ferredoxin (reduced form 4:2) [cytosol] → NADH [cytosol] + 2 H+ [extracellular space] + Ferredoxin (oxidized form 4:2) [cytosol]
   Genes: WP_005364745.1 and WP_005364747.1 and WP_005364749.1 and WP_005364751.1 and WP_005364752.1 and WP_005364753.1

58. Sulfur diffusion (St)
   Sulfur [extracellular space] ⇌ Sulfur [cytosol]
   Genes: none (spontaneous)

59. Sulfoacetate transport via ABC system (SULAabc)
   ATP [cytosol] + H2O [cytosol] + Sulfoacetate [extracellular space] → ADP [cytosol] + H+ [cytosol] + Phosphate [cytosol] + Sulfoacetate [cytosol]

60. Tetradecanoate transport via proton symport (TTDCAt2pp)
   H+ [periplasm] + Tetradecanoate (n-C14:0) [periplasm] → H+ [cytosol] + Tetradecanoate (n-C14:0) [cytosol]

61. L valine reversible transport via proton symport (VALt2r)
   H+ [extracellular space] + L-Valine [extracellular space] ⇌ H+ [cytosol] + L-Valine [cytosol]
   Genes: WP_005364577.1 or (WP_005367394.1 and WP_005367395.1)

62. Xanthine transport in via proton symport (XANt2)
   H+ [extracellular space] + Xanthine [extracellular space] → H+ [cytosol] + Xanthine [cytosol]
   Genes: WP_040444996.1

63. Zinc transport out via antiport (ZN2t4)
   Zinc [cytosol] + H+ [extracellular space] + Potassium [extracellular space] → H+ [cytosol] + Potassium [cytosol] + Zinc [extracellular space]
   Genes: WP_005365375.1

64. Zinc transport via ABC system (ZNabc), EC 3.6.3.5
   ATP [cytosol] + H2O [cytosol] + Zinc [extracellular space] → ADP [cytosol] + H+ [cytosol] + Phosphate [cytosol] + Zinc [cytosol]
   Genes: WP_005367155.1 and WP_005367156.1 and WP_005367427.1